One subsystem of Saccharomyces cerevisiae--839.6428285154577-971.6627611556756 (SandraCastilloPriego/CarveFungi), a genome-scale metabolic model of Saccharomyces cerevisiae: 11 reactions and 11 genes.
The model file names no subsystems; reactions are grouped by the subsystem or pathway that their identifiers have in BiGG, VMH, KEGG or MetaCyc, so a group may be only a fragment of its pathway.

reaction | equation | compartment | EC | gene rule | PMID
Isocitrate:NADP+ oxidoreductase (decarboxylating) (1.1.1.42) | isocitric acid + NADP(3-) -> 2-oxoglutarate + CO2 + NADPH(4-) | cytosol | 1.1.1.42 | NP_014389.3 or NP_013275.1 | -
5-oxo-L-proline amidohydrolase (ATP-hydrolysing) (3.5.2.9) | 5-oxo-L-prolinate + ATP(4-) + 2 H2O -> ADP(3-) + L-glutamate + H+ + phosphate | cytosol | 3.5.2.9 | NP_012707.1 | -
L-glutamate:L-cysteine gamma-ligase (ADP-forming) (6.3.2.2) | ATP(4-) + L-cysteine zwitterion + L-glutamate -> ADP(3-) + L-gamma-glutamyl-L-cysteinate(1-) + H+ + phosphate | cytosol | 6.3.2.2 | NP_012434.1 | -
gamma-L-glutamyl-L-cysteine:glycine ligase (ADP-forming) (6.3.2.3) | ATP(4-) + L-gamma-glutamyl-L-cysteinate(1-) + glycine zwitterion -> ADP(3-) + reduced glutathione + phosphate | cytosol | 6.3.2.3 | NP_014593.1 | -
glutathione:hydrogen-peroxide oxidoreductase (1.11.1.9) | 2 reduced glutathione + hydrogen peroxide -> oxidized glutathione + 2 H2O | cytosol | 1.11.1.9 | NP_012303.1 or NP_012899.3 or NP_009803.3 | -
glutathione gamma-glutamylaminopeptidase (3.4.19.13) | reduced glutathione + H2O -> L-cysteinylglycine zwitterion + L-glutamate + H+ | cytosol | 3.4.19.13 | NP_013402.1 | -
L-cysteinylglycine dipeptidase (3.4.11.1|3.4.11.2|3.4.11.23|3.4.13.-) | L-cysteinylglycine zwitterion + H2O <-> L-cysteine zwitterion + glycine zwitterion | cytosol | 3.4.11.1, 3.4.11.2, 3.4.11.23, 3.4.13.18 | - | -
Isocitrate:NADP+ oxidoreductase (decarboxylating) (1.1.1.42) | isocitric acid + NADP(3-) -> 2-oxoglutarate + CO2 + NADPH(4-) | mitochondrion | 1.1.1.42 | NP_010217.1 | -
glutathione:NADP+ oxidoreductase (1.8.1.7) | oxidized glutathione + H+ + NADPH(4-) -> 2 reduced glutathione + NADP(3-) | mitochondrion | 1.8.1.7 | NP_015234.1 | -
glutathione:hydrogen-peroxide oxidoreductase (1.11.1.9) | 2 reduced glutathione + hydrogen peroxide -> oxidized glutathione + 2 H2O | peroxisome | 1.11.1.9 | - | -
glutathione:NADP+ oxidoreductase (1.8.1.7) | NADPH(4-) + oxidized glutathione + H+ -> NADP(3-) + 2 reduced glutathione | peroxisome | 1.8.1.7 | - | -

Genes: NP_010217.1, NP_012303.1, NP_012899.3, NP_009803.3, NP_015234.1, NP_013402.1, NP_012434.1, NP_014593.1, NP_014389.3, NP_013275.1, NP_012707.1

Subsystem: Glutathione metabolism